One subsystem of SRR9222406.asm1 (Gibbons-Lab/2021_microbiome_course_data), a genome-scale metabolic model of an organism or community that the file does not name: 3 reactions and 4 genes.
The model file names no subsystems; reactions are grouped by the subsystem or pathway that their identifiers have in BiGG, VMH, KEGG or MetaCyc, so a group may be only a fragment of its pathway.

- 7,8-Dihydrofolate + H+ + NADH => NAD+ + 5,6,7,8-Tetrahydrofolate in the cytosol. Dihydrofolate reductase (NAD+) (EC 1.5.1.3), encoded by k141_686_8.
- S Aminomethyldihydrolipoylprotein CH6NS2X + 5,6,7,8-Tetrahydrofolate => Dihydrolipolprotein H2S2X + 5,10-Methylenetetrahydrofolate + Ammonium in the cytosol. Glycine cleavage complex (EC 2.1.2.10), encoded by k141_812_55 or (k141_243_4 and k141_812_55).
- N1-(5-Phospho-D-ribosyl)glycinamide + H2O + 5,10-Methenyltetrahydrofolate => N2-Formyl-N1-(5-phospho-D-ribosyl)glycinamide + 2 H+ + 5,6,7,8-Tetrahydrofolate in the cytosol. FGFT_1, encoded by k141_439_14.

Genes: k141_686_8, k141_439_14, k141_812_55, k141_243_4

Subsystem: One carbon pool by folate